Pyruvate metabolism in Coprococcus comes (metagenomic species pangenome msp_0259)
Subsystem of Gut microbiome atlas model msp_0259, a genome-scale metabolic model of Coprococcus comes (metagenomic species pangenome msp_0259). It holds 9 reactions.
The model file names no subsystems; reactions are grouped by the subsystem or pathway that their identifiers have in BiGG, VMH, KEGG or MetaCyc, so a group may be only a fragment of its pathway.

reaction | equation | compartment | EC | gene rule | PMID
ATP:pyruvate,orthophosphate phosphotransferase | PPi + AMP + Phosphoenolpyruvate → ATP + Phosphate + Pyruvate + H+ | cytosol | 2.7.9.1 | - | -
Acetyl-CoA:formate C-acetyltransferase | CoA + Pyruvate → Acetyl-CoA + Formate | cytosol | 2.3.1.54 | - | -
(S)-Malate:NADP+ oxidoreductase(oxaloacetate-decarboxylating) | NAD + L-Malate ⇌ NADH + CO2 + Pyruvate | cytosol | 1.1.1.38, 1.1.1.39, 1.1.1.40, 4.1.1.3 | - | -
(S)-Malate:NADP+ oxidoreductase(oxaloacetate-decarboxylating) | NADP + L-Malate ⇌ NADPH + CO2 + Pyruvate | cytosol | 1.1.1.38, 1.1.1.39, 1.1.1.40, 4.1.1.3 | - | -
Oxaloacetate carboxy-lyase | Oxaloacetate + H+ → CO2 + Pyruvate | cytosol | 4.1.1.3 | - | -
S-(2-Hydroxyacyl)glutathione hydrolase | H2O + (R)-S-Lactoylglutathione → GSH + H+ + D-Lactate | cytosol | 3.1.2.6 | - | -
(R)-Lactate:ferricytochrome-c 2-oxidoreductase | 2 Cytochrome c3+ + D-Lactate → Pyruvate + 2 H+ + 2 Cytochrome c2+ | cytosol | 1.1.2.4, 1.1.2.5 | - | -
NTP:pyruvate O2-phosphotransferase | Phosphoenolpyruvate + NDP → Pyruvate + NTP | cytosol | 2.7.1.40 | - | -
(R)-S-Lactoylglutathione methylglyoxal-lyase (isomerizing) | (R)-S-Lactoylglutathione → GSH + 2-Oxopropanal | cytosol | 4.4.1.5 | - | -